A KEGG organism pathway
Organism: Cupriavidus pauculus (Prokaryotes > Bacteria > Betaproteobacteria > Cupriavidus)
Derived from the reference map by orthology, which does not show that the pathway is active here.

Reaction sequence 1:
Step 1: Pyruvate => (S)-2-Acetolactate. (S)-2-Acetolactate + CO2 <=> 2 Pyruvate (R00226, EC 2.2.1.6). Catalysed by acetolactate synthase I/II/III large subunit: EHF44_13550, EHF44_17825, EHF44_20355, ilvB (EHF44_26250), EHF44_27470; acetolactate synthase I/III small subunit: ilvN (EHF44_17820).
Step 2: (S)-2-Acetolactate <=> 3-Hydroxy-3-methyl-2-oxobutanoic acid (R05071, EC 1.1.1.86). Catalysed by ketol-acid reductoisomerase: ilvC (EHF44_17815).
Step 3: 3-Hydroxy-3-methyl-2-oxobutanoic acid => (R)-2,3-Dihydroxy-3-methylbutanoate. (R)-2,3-Dihydroxy-3-methylbutanoate + NADP+ <=> 3-Hydroxy-3-methyl-2-oxobutanoic acid + NADPH + H+ (R04440, EC 1.1.1.86). Catalysed by ketol-acid reductoisomerase: ilvC.
* Alternative to steps 2-3: (S)-2-Acetolactate => (R)-2,3-Dihydroxy-3-methylbutanoate. (R)-2,3-Dihydroxy-3-methylbutanoate + NADP+ <=> (S)-2-Acetolactate + NADPH + H+ (R04439, EC 1.1.1.86). Catalysed by ketol-acid reductoisomerase: ilvC.
Step 4: (R)-2,3-Dihydroxy-3-methylbutanoate => 3-Methyl-2-oxobutanoic acid. (R)-2,3-Dihydroxy-3-methylbutanoate <=> 3-Methyl-2-oxobutanoic acid + H2O (R04441, EC 4.2.1.9). Catalysed by dihydroxy-acid dehydratase: ilvD (EHF44_08900), EHF44_24130.
Step 5: 3-Methyl-2-oxobutanoic acid <=> L-Valine. L-Valine + 2-Oxoglutarate <=> 3-Methyl-2-oxobutanoic acid + L-Glutamate (R01214, EC 2.6.1.42). Catalysed by branched-chain amino acid aminotransferase: EHF44_02960.
Step 6: New starting compound: 2-Oxobutanoate => (S)-2-Aceto-2-hydroxybutanoate. Pyruvate + 2-Oxobutanoate <=> (S)-2-Aceto-2-hydroxybutanoate + CO2 (R08648, EC 2.2.1.6). Catalysed by acetolactate synthase I/II/III large subunit: EHF44_13550, EHF44_17825, EHF44_20355, ilvB, EHF44_27470; acetolactate synthase I/III small subunit: ilvN.
Step 7: (S)-2-Aceto-2-hydroxybutanoate <=> (R)-3-Hydroxy-3-methyl-2-oxopentanoate (R05069, EC 1.1.1.86). Catalysed by ketol-acid reductoisomerase: ilvC.
Step 8: (R)-3-Hydroxy-3-methyl-2-oxopentanoate => (R)-2,3-Dihydroxy-3-methylpentanoate. (R)-2,3-Dihydroxy-3-methylpentanoate + NADP+ <=> (R)-3-Hydroxy-3-methyl-2-oxopentanoate + NADPH + H+ (R05068, EC 1.1.1.86). Catalysed by ketol-acid reductoisomerase: ilvC.
Step 9: (R)-2,3-Dihydroxy-3-methylpentanoate => (S)-3-Methyl-2-oxopentanoic acid. (R)-2,3-Dihydroxy-3-methylpentanoate <=> (S)-3-Methyl-2-oxopentanoic acid + H2O (R05070, EC 4.2.1.9). Catalysed by dihydroxy-acid dehydratase: ilvD, EHF44_24130.
Step 10: (S)-3-Methyl-2-oxopentanoic acid <=> L-Isoleucine. L-Isoleucine + 2-Oxoglutarate <=> (S)-3-Methyl-2-oxopentanoic acid + L-Glutamate (R02199, EC 2.6.1.42). Catalysed by branched-chain amino acid aminotransferase: EHF44_02960.

Reaction sequence 2:
Step 1: Oxaloacetate + Acetyl-CoA => Citrate. Citrate + CoA <=> Acetyl-CoA + H2O + Oxaloacetate (R00351, EC 2.3.3.1, 2.3.3.5). Catalysed by citrate synthase: gltA (EHF44_10960), EHF44_14660, EHF44_19275; 2-methylcitrate synthase: EHF44_13395.
Step 2: Citrate => Isocitrate. Citrate <=> cis-Aconitate + H2O (R01325, EC 4.2.1.3). Catalysed by aconitate hydratase: acnA (EHF44_10910); aconitate hydratase 2 / 2-methylisocitrate dehydratase: acnB (EHF44_23505). Then: Isocitrate <=> cis-Aconitate + H2O (R01900, EC 4.2.1.3). Catalysed by aconitate hydratase: acnA; aconitate hydratase 2 / 2-methylisocitrate dehydratase: acnB. Alternatively: Citrate <=> Isocitrate (R01324, EC 4.2.1.3). Catalysed by aconitate hydratase: acnA; aconitate hydratase 2 / 2-methylisocitrate dehydratase: acnB.
Step 3: Isocitrate => 2-Oxoglutarate. Isocitrate + NADP+ <=> Oxalosuccinate + NADPH + H+ (R01899, EC 1.1.1.42). Catalysed by isocitrate dehydrogenase: EHF44_08575, EHF44_22915. Then: Oxalosuccinate <=> 2-Oxoglutarate + CO2 (R00268, EC 1.1.1.42). Catalysed by isocitrate dehydrogenase: EHF44_08575, EHF44_22915. Alternatively: Isocitrate + NADP+ <=> 2-Oxoglutarate + CO2 + NADPH + H+ (R00267, EC 1.1.1.42). Catalysed by isocitrate dehydrogenase: EHF44_08575, EHF44_22915.

Reaction sequence 3:
Step 1: L-Glutamate => N-Acetyl-L-glutamate. Acetyl-CoA + L-Glutamate <=> CoA + N-Acetyl-L-glutamate (R00259, EC 2.3.1.1). Catalysed by amino-acid N-acetyltransferase: EHF44_04450; glutamate N-acetyltransferase / amino-acid N-acetyltransferase: argJ (EHF44_07785); amino-acid N-acetyltransferase: EHF44_12415.
Step 2: N-Acetyl-L-glutamate => N-Acetyl-L-glutamate 5-phosphate. ATP + N-Acetyl-L-glutamate <=> ADP + N-Acetyl-L-glutamate 5-phosphate (R02649, EC 2.7.2.8). Catalysed by acetylglutamate kinase: argB (EHF44_04700).
Step 3: N-Acetyl-L-glutamate 5-phosphate => N-Acetyl-L-glutamate 5-semialdehyde. N-Acetyl-L-glutamate 5-semialdehyde + Orthophosphate + NADP+ <=> N-Acetyl-L-glutamate 5-phosphate + NADPH + H+ (R03443, EC 1.2.1.38). Catalysed by N-acetyl-gamma-glutamyl-phosphate reductase: argC (EHF44_04660), argC (EHF44_26080).
Step 4: N-Acetyl-L-glutamate 5-semialdehyde => N-Acetylornithine. N-Acetylornithine + 2-Oxoglutarate <=> N-Acetyl-L-glutamate 5-semialdehyde + L-Glutamate (R02283, EC 2.6.1.11). Catalysed by acetylornithine/N-succinyldiaminopimelate aminotransferase: EHF44_08725.
Step 5: N-Acetylornithine => L-Ornithine. N-Acetylornithine + H2O <=> Acetate + L-Ornithine (R00669, EC 3.5.1.16). Catalysed by acetylornithine deacetylase: argE (EHF44_15205). Alternatively: N-Acetylornithine + L-Glutamate <=> L-Ornithine + N-Acetyl-L-glutamate (R02282, EC 2.3.1.35). Catalysed by glutamate N-acetyltransferase / amino-acid N-acetyltransferase: argJ.

Reaction sequence 4:
Step 1: 3-Methyl-2-oxobutanoic acid + Acetyl-CoA => alpha-Isopropylmalate. alpha-Isopropylmalate + CoA <=> Acetyl-CoA + 3-Methyl-2-oxobutanoic acid + H2O (R01213, EC 2.3.3.13). Catalysed by 2-isopropylmalate synthase: EHF44_17795, leuA (EHF44_22120).
Step 2: alpha-Isopropylmalate => (2R,3S)-3-Isopropylmalate. alpha-Isopropylmalate <=> 2-Isopropylmaleate + H2O (R03968, EC 4.2.1.33). Catalysed by 3-isopropylmalate/(R)-2-methylmalate dehydratase large subunit: leuC (EHF44_10990), leuC (EHF44_20835), EHF44_22015, EHF44_24140, leuC (EHF44_27335); 3-isopropylmalate/(R)-2-methylmalate dehydratase small subunit: leuD (EHF44_11000), leuD (EHF44_20830), EHF44_22010, EHF44_24145, leuD (EHF44_27340). Then: (2R,3S)-3-Isopropylmalate <=> 2-Isopropylmaleate + H2O (R04001, EC 4.2.1.33). Catalysed by 3-isopropylmalate/(R)-2-methylmalate dehydratase large subunit: leuC, EHF44_22015, EHF44_24140; 3-isopropylmalate/(R)-2-methylmalate dehydratase small subunit: leuD, EHF44_22010, EHF44_24145.
Step 3: (2R,3S)-3-Isopropylmalate => 4-Methyl-2-oxopentanoate. (2R,3S)-3-Isopropylmalate + NAD+ <=> (2S)-2-Isopropyl-3-oxosuccinate + NADH + H+ (R04426, EC 1.1.1.85). Catalysed by 3-isopropylmalate dehydrogenase: leuB (EHF44_11005). Then: 4-Methyl-2-oxopentanoate + CO2 <=> (2S)-2-Isopropyl-3-oxosuccinate (R01652). Non-enzymatic.

Reaction sequence 5 (genes listed for only part of it):
Step 1: Pyruvate => (R)-2-Methylmalate. Reaction R07399. No gene is listed for this step.
Step 2: (R)-2-Methylmalate => 2-Methylmaleate. (R)-2-Methylmalate <=> 2-Methylmaleate + H2O (R03896, EC 4.2.1.35). Catalysed by 3-isopropylmalate/(R)-2-methylmalate dehydratase large subunit: leuC, EHF44_22015, EHF44_24140; 3-isopropylmalate/(R)-2-methylmalate dehydratase small subunit: leuD, EHF44_22010, EHF44_24145.
Step 3: 2-Methylmaleate => D-erythro-3-Methylmalate. 2-Methylmaleate + H2O <=> D-erythro-3-Methylmalate (R03898, EC 4.2.1.35). Catalysed by 3-isopropylmalate/(R)-2-methylmalate dehydratase large subunit: leuC, EHF44_22015, EHF44_24140; 3-isopropylmalate/(R)-2-methylmalate dehydratase small subunit: leuD, EHF44_22010, EHF44_24145.
Step 4: D-erythro-3-Methylmalate => 2-Oxobutanoate. 2-Oxobutanoate + CO2 + NADH + H+ <=> D-erythro-3-Methylmalate + NAD+ (R00994, EC 1.1.1.85). Catalysed by 3-isopropylmalate dehydrogenase: leuB.

Further reactions:
* L-Aspartate => 4-Phospho-L-aspartate. ATP + L-Aspartate <=> ADP + 4-Phospho-L-aspartate (R00480, EC 2.7.2.4). Catalysed by aspartate kinase: EHF44_16525.
* 4-Phospho-L-aspartate => L-Aspartate 4-semialdehyde. L-Aspartate 4-semialdehyde + Orthophosphate + NADP+ <=> 4-Phospho-L-aspartate + NADPH + H+ (R02291, EC 1.2.1.11). Catalysed by aspartate-semialdehyde dehydrogenase: asd (EHF44_11010).
* 2-Oxoglutarate <=> L-Glutamate. L-Alanine + 2-Oxoglutarate <=> Pyruvate + L-Glutamate (R00258, EC 2.6.1.2). Catalysed by alanine-synthesizing transaminase: EHF44_12765.
* Links 2-Oxoglutarate + L-Phenylalanine and L-Glutamate + Phenylpyruvate. L-Phenylalanine + 2-Oxoglutarate <=> Phenylpyruvate + L-Glutamate (R00694, EC 2.6.1.1). Catalysed by aspartate aminotransferase: EHF44_27710.
* Links 2-Oxoglutarate + L-Tyrosine and L-Glutamate + 3-(4-Hydroxyphenyl)pyruvate. L-Tyrosine + 2-Oxoglutarate <=> 3-(4-Hydroxyphenyl)pyruvate + L-Glutamate (R00734, EC 2.6.1.1). Catalysed by aspartate aminotransferase: EHF44_27710.
* 2-Oxoglutarate => Succinyl-CoA. 2-Oxoglutarate + CoA + NAD+ <=> Succinyl-CoA + CO2 + NADH + H+ (R08549, EC 1.2.1.105). Catalysed by 2-oxoglutarate dehydrogenase E1 component: EHF44_12505; dihydrolipoyl dehydrogenase: lpdA (EHF44_12515), lpdA (EHF44_15510), lpdA (EHF44_18940), EHF44_24860; 2-oxoglutarate dehydrogenase E2 component (dihydrolipoamide succinyltransferase): odhB (EHF44_12510).
* 2-Oxoadipate => Glutaryl-CoA. 2-Oxoadipate + CoA + NAD+ <=> Glutaryl-CoA + CO2 + NADH + H+ (R01933, EC 1.2.1.-). Catalysed by dihydrolipoyl dehydrogenase: lpdA, EHF44_24860; 2-oxoglutarate dehydrogenase E2 component (dihydrolipoamide succinyltransferase): odhB.
* 2-Oxoadipate <=> L-2-Aminoadipate. L-2-Aminoadipate + 2-Oxoglutarate <=> 2-Oxoadipate + L-Glutamate (R01939, EC 2.6.1.39). Catalysed by 2-aminoadipate transaminase: EHF44_10835.
* Pyruvate => Acetyl-CoA. Pyruvate + CoA + NAD+ <=> Acetyl-CoA + CO2 + NADH + H+ (R00209, EC 1.2.1.104). Catalysed by pyruvate dehydrogenase E1 component: aceE (EHF44_15525), mdeB (EHF44_26025), mdeB (EHF44_26225); dihydrolipoyl dehydrogenase: lpdA, EHF44_24860; pyruvate dehydrogenase E2 component (dihydrolipoyllysine-residue acetyltransferase): aceF (EHF44_15520), EHF44_26230.
* 3-Methyl-2-oxobutanoic acid => 2-Methylpropanoyl-CoA. 3-Methyl-2-oxobutanoic acid + CoA + NAD+ <=> 2-Methylpropanoyl-CoA + CO2 + NADH + H+ (R01210, EC 1.2.1.25). Catalysed by 2-oxoisovalerate dehydrogenase E1 component subunit alpha: pdhA (EHF44_24505); 2-oxoisovalerate dehydrogenase E1 component subunit beta: EHF44_24500; dihydrolipoyl dehydrogenase: lpdA, EHF44_24860; 2-oxoisovalerate dehydrogenase E2 component (dihydrolipoyl transacylase): EHF44_24495.
* 2-Oxobutanoate <=> (S)-2-Aminobutanoate. (S)-2-Aminobutanoate + 2-Oxoglutarate <=> 2-Oxobutanoate + L-Glutamate (R10991, EC 2.6.1.42). Catalysed by branched-chain amino acid aminotransferase: EHF44_02960.
* (S)-3-Methyl-2-oxopentanoic acid => (S)-2-Methylbutanoyl-CoA. (S)-3-Methyl-2-oxopentanoic acid + CoA + NAD+ <=> (S)-2-Methylbutanoyl-CoA + CO2 + NADH + H+ (R03171, EC 1.2.1.25). Catalysed by 2-oxoisovalerate dehydrogenase E1 component subunit alpha: pdhA; 2-oxoisovalerate dehydrogenase E1 component subunit beta: EHF44_24500; dihydrolipoyl dehydrogenase: lpdA, EHF44_24860; 2-oxoisovalerate dehydrogenase E2 component (dihydrolipoyl transacylase): EHF44_24495.
* Oxaloacetate <=> L-Aspartate. L-Aspartate + 2-Oxoglutarate <=> Oxaloacetate + L-Glutamate (R00355, EC 2.6.1.1). Catalysed by aspartate aminotransferase: EHF44_27710.
* alpha-Isopropylmalate => (2R,3S)-3-Isopropylmalate. (2R,3S)-3-Isopropylmalate <=> alpha-Isopropylmalate (R10170, EC 4.2.1.33). Catalysed by 3-isopropylmalate/(R)-2-methylmalate dehydratase large subunit: leuC, EHF44_22015, EHF44_24140; 3-isopropylmalate/(R)-2-methylmalate dehydratase small subunit: leuD, EHF44_22010, EHF44_24145.
* (2R,3S)-3-Isopropylmalate => 4-Methyl-2-oxopentanoate. (2R,3S)-3-Isopropylmalate + NAD+ <=> 4-Methyl-2-oxopentanoate + CO2 + NADH + H+ (R10052, EC 1.1.1.85). Catalysed by 3-isopropylmalate dehydrogenase: leuB.
* 4-Methyl-2-oxopentanoate <=> L-Leucine. L-Leucine + 2-Oxoglutarate <=> 4-Methyl-2-oxopentanoate + L-Glutamate (R01090, EC 2.6.1.42). Catalysed by branched-chain amino acid aminotransferase: EHF44_02960.
* 4-Methyl-2-oxopentanoate => 3-Methylbutanoyl-CoA. 4-Methyl-2-oxopentanoate + CoA + NAD+ <=> 3-Methylbutanoyl-CoA + CO2 + NADH + H+ (R01651, EC 1.2.1.25). Catalysed by 2-oxoisovalerate dehydrogenase E1 component subunit alpha: pdhA; 2-oxoisovalerate dehydrogenase E1 component subunit beta: EHF44_24500; dihydrolipoyl dehydrogenase: lpdA, EHF44_24860; 2-oxoisovalerate dehydrogenase E2 component (dihydrolipoyl transacylase): EHF44_24495.
* L-Alanine <=> Pyruvate. L-Alanine + Glyoxylate <=> Pyruvate + Glycine (R00369, EC 2.6.1.44, 2.6.1.-). Catalysed by alanine-glyoxylate transaminase / serine-glyoxylate transaminase / serine-pyruvate transaminase: EHF44_21185; 2-aminoadipate transaminase: EHF44_10835.
* 2-(2'-Methylthio)ethylmalic acid <=> 3-(2'-Methylthio)ethylmalic acid (R08620, EC 4.2.1.170). Catalysed by 3-isopropylmalate/(R)-2-methylmalate dehydratase large subunit: leuC, EHF44_22015, EHF44_24140.
* Links 2-Oxo-5-methylthiopentanoic acid and Homomethionine. 2-Oxo-5-methylthiopentanoic acid + L-Amino acid <=> Homomethionine + 2-Oxo acid (R08622, EC 2.6.1.-). Catalysed by branched-chain amino acid aminotransferase: EHF44_02960.
* 2-(3'-Methylthio)propylmalic acid <=> 3-(3'-Methylthio)propylmalic acid (R08624, EC 4.2.1.170). Catalysed by 3-isopropylmalate/(R)-2-methylmalate dehydratase large subunit: leuC, EHF44_22015, EHF44_24140.
* Links 2-Oxo-6-methylthiohexanoic acid and Dihomomethionine. 2-Oxo-6-methylthiohexanoic acid + L-Amino acid <=> Dihomomethionine + 2-Oxo acid (R08626, EC 2.6.1.-). Catalysed by branched-chain amino acid aminotransferase: EHF44_02960.
* 2-(4'-Methylthio)butylmalic acid <=> 3-(4'-Methylthio)butylmalic acid (R08628, EC 4.2.1.170). Catalysed by 3-isopropylmalate/(R)-2-methylmalate dehydratase large subunit: leuC, EHF44_22015, EHF44_24140.
* 2-(5'-Methylthio)pentylmalic acid <=> 3-(5'-Methylthio)pentylmalic acid (R08634, EC 4.2.1.170). Catalysed by 3-isopropylmalate/(R)-2-methylmalate dehydratase large subunit: leuC, EHF44_22015, EHF44_24140.
* 2-(6'-Methylthio)hexylmalic acid <=> 3-(6'-Methylthio)hexylmalic acid (R08641, EC 4.2.1.170). Catalysed by 3-isopropylmalate/(R)-2-methylmalate dehydratase large subunit: leuC, EHF44_22015, EHF44_24140.
* 2-(7'-Methylthio)heptylmalic acid <=> 3-(7'-Methylthio)heptylmalic acid (R08645, EC 4.2.1.170). Catalysed by 3-isopropylmalate/(R)-2-methylmalate dehydratase large subunit: leuC, EHF44_22015, EHF44_24140.

The pathway described above: 2-Oxocarboxylic acid metabolism - Cupriavidus pauculus
KEGG pathway cpau01210
Class: Pathway map

2-Oxocarboxylic acids, also called 2-oxo acids and alpha-keto acids, are the most elementary set of metabolites that includes pyruvate (2-oxopropanoate), 2-oxobutanoate, oxaloacetate (2-oxosuccinate) and 2-oxoglutarate. This diagram illustrates the architecture of chain extension and modification reaction modules for 2-oxocarboxylic acids. The chain extension module RM001 is a tricarboxylic pathway where acetyl-CoA derived carbon is used to extend the chain length by one. The chain modification modules RM002 (including RM032) and RM033, together with a reductive amination step (RC00006 or RC00036), generate basic and branched-chain amino acids, respectively. The modification module RM030 is used in the biosynthesis of glucosinolates, a class of plant secondary metabolites, for conversion to oxime followed by addition of thio-glucose moiety. Furthermore, the chain extension from 2-oxoadipate to 2-oxosuberate is followed by coenzyme B biosynthesis in methonogenic archaea.

Modules complete in this genome:
* Valine/isoleucine biosynthesis, pyruvate => valine / 2-oxobutanoate => isoleucine (M00019)
* Ornithine biosynthesis, glutamate => ornithine (M00028)
* Citrate cycle, first carbon oxidation, oxaloacetate => 2-oxoglutarate (M00010)
* Citrate cycle, second carbon oxidation, 2-oxoglutarate => oxaloacetate (M00011)
* Leucine biosynthesis, 2-oxoisovalerate => 2-oxoisocaproate (M00432)
* Pyruvate oxidation, pyruvate => acetyl-CoA (M00307)
